Pathway: Inositol phosphate metabolism - Zobellella sp. An-6
KEGG pathway zon00562
Organism: Zobellella sp. An-6 (Prokaryotes > Bacteria > other Gammaproteobacteria > Aeromonadales)
Genes are placed on KEGG's reference pathway by orthology. The organism may not use every step.
Only part of this genome's gene assignments is listed here.
Class: Metabolism > Carbohydrate metabolism

## Reactions
* 3-Oxopropanoate => Acetyl-CoA. 3-Oxopropanoate + CoA + NAD+ <=> Acetyl-CoA + CO2 + NADH + H+ (R00705, EC 1.2.1.18, 1.2.1.27). Catalysed by malonate-semialdehyde dehydrogenase (acetylating) / methylmalonate-semialdehyde dehydrogenase: ACT7DK_08810.
* 3-Oxopropanoate => Acetyl-CoA. 3-Oxopropanoate + CoA + NADP+ <=> Acetyl-CoA + CO2 + NADPH + H+ (R00706, EC 1.2.1.18). Catalysed by malonate-semialdehyde dehydrogenase (acetylating) / methylmalonate-semialdehyde dehydrogenase: ACT7DK_08810.
